# Biosynthesis of amino acids - Flavobacterium litorale
KEGG pathway flo01230
Organism: Flavobacterium litorale (Prokaryotes > Bacteria > Bacteroidota > Flavobacterium)
Projected from a reference pathway through KEGG orthologs, so not all of it need apply to this organism.
Class: Pathway map

This map presents a modular architecture of the biosynthesis pathways of twenty amino acids, which may be viewed as consisting of the core part and its extensions. The core part is the KEGG module for conversion of three-carbon compounds from glyceraldehyde-3P to pyruvate, together with the pathways around serine and glycine. This KEGG module is the most conserved one in the KEGG MODULE database and is found in almost all the completely sequenced genomes. The extensions are the pathways containing the reaction modules RM001, RM033, RM032, and RM002 for biosynthesis of branched-chain amino acids (left) and basic amino acids (bottom), and the pathways for biosynthesis of histidine and aromatic amino acids (top right). It is interesting to note that the so-called essential amino acids that cannot be synthesized in human and other organisms generally appear in these extensions. Furthermore, the bottom extension of basic amino acids appears to be most divergent containing multiple pathways for lysine biosynthesis and multiple gene sets for arginine biosynthesis.

[Glycolysis, core module involving three-carbon compounds (module M00002, complete in this genome)]
1) Glycerone phosphate <=> D-Glyceraldehyde 3-phosphate. D-Glyceraldehyde 3-phosphate <=> Glycerone phosphate (R01015, EC 5.3.1.1). Catalysed by triosephosphate isomerase (TIM): tpiA (K1I41_11150).
2) D-Glyceraldehyde 3-phosphate <=> 3-Phospho-D-glyceroyl phosphate. D-Glyceraldehyde 3-phosphate + Orthophosphate + NAD+ <=> 3-Phospho-D-glyceroyl phosphate + NADH + H+ (R01061, EC 1.2.1.12). Catalysed by glyceraldehyde 3-phosphate dehydrogenase (phosphorylating): gap (K1I41_00110), K1I41_00550, gap (K1I41_08795).
3) 3-Phospho-D-glyceroyl phosphate <=> 3-Phospho-D-glycerate. ATP + 3-Phospho-D-glycerate <=> ADP + 3-Phospho-D-glyceroyl phosphate (R01512, EC 2.7.2.3). Catalysed by phosphoglycerate kinase: K1I41_03785.
4) 3-Phospho-D-glycerate <=> 2-Phospho-D-glycerate. 2-Phospho-D-glycerate <=> 3-Phospho-D-glycerate (R01518, EC 5.4.2.12). Catalysed by 2,3-bisphosphoglycerate-independent phosphoglycerate mutase: gpmI (K1I41_01565).
5) 2-Phospho-D-glycerate <=> Phosphoenolpyruvate. 2-Phospho-D-glycerate <=> Phosphoenolpyruvate + H2O (R00658, EC 4.2.1.11). Catalysed by enolase 1/2/3: eno (K1I41_06740).
6) Phosphoenolpyruvate => Pyruvate. ATP + Pyruvate <=> ADP + Phosphoenolpyruvate (R00200, EC 2.7.1.40). Catalysed by pyruvate kinase: pyk (K1I41_03035).

[Pentose phosphate pathway, non-oxidative phase, fructose-6P => ribose-5P (module M00007, complete in this genome)]
1) D-Fructose 6-phosphate + D-Glyceraldehyde 3-phosphate <=> D-Erythrose 4-phosphate + D-Xylulose 5-phosphate (R01067, EC 2.2.1.1). Catalysed by transketolase: K1I41_07435, K1I41_07440.
2) D-Erythrose 4-phosphate + D-Fructose 6-phosphate <=> Sedoheptulose 7-phosphate + D-Glyceraldehyde 3-phosphate. Sedoheptulose 7-phosphate + D-Glyceraldehyde 3-phosphate <=> D-Erythrose 4-phosphate + D-Fructose 6-phosphate (R08575, EC 2.2.1.2). Catalysed by transaldolase: fsa (K1I41_11180).
3) Sedoheptulose 7-phosphate + D-Glyceraldehyde 3-phosphate <=> D-Ribose 5-phosphate + D-Xylulose 5-phosphate (R01641, EC 2.2.1.1). Catalysed by transketolase: K1I41_07435, K1I41_07440.
4) D-Xylulose 5-phosphate <=> D-Ribulose 5-phosphate. D-Ribulose 5-phosphate <=> D-Xylulose 5-phosphate (R01529, EC 5.1.3.1). Catalysed by ribulose-phosphate 3-epimerase: rpe (K1I41_06215).
5) D-Ribulose 5-phosphate <=> D-Ribose 5-phosphate. D-Ribose 5-phosphate <=> D-Ribulose 5-phosphate (R01056, EC 5.3.1.6). Catalysed by ribose 5-phosphate isomerase B: rpiB (K1I41_03915).

[Citrate cycle, first carbon oxidation, oxaloacetate => 2-oxoglutarate (module M00010, complete in this genome)]
1) Oxaloacetate + Acetyl-CoA => Citrate. Citrate + CoA <=> Acetyl-CoA + H2O + Oxaloacetate (R00351, EC 2.3.3.1). Catalysed by citrate synthase: K1I41_06750.
2) Citrate => Isocitrate. Citrate <=> cis-Aconitate + H2O (R01325, EC 4.2.1.3). Catalysed by aconitate hydratase: K1I41_00555. Then: Isocitrate <=> cis-Aconitate + H2O (R01900, EC 4.2.1.3). Catalysed by aconitate hydratase: K1I41_00555. Alternatively: Citrate <=> Isocitrate (R01324, EC 4.2.1.3). Catalysed by aconitate hydratase: K1I41_00555.
3) Isocitrate => 2-Oxoglutarate. Isocitrate + NADP+ <=> Oxalosuccinate + NADPH + H+ (R01899, EC 1.1.1.42). Catalysed by isocitrate dehydrogenase: K1I41_03185, K1I41_09635. Then: Oxalosuccinate <=> 2-Oxoglutarate + CO2 (R00268, EC 1.1.1.42). Catalysed by isocitrate dehydrogenase: K1I41_03185, K1I41_09635. Alternatively: Isocitrate + NADP+ <=> 2-Oxoglutarate + CO2 + NADPH + H+ (R00267, EC 1.1.1.42). Catalysed by isocitrate dehydrogenase: K1I41_03185, K1I41_09635.

[Lysine biosynthesis, succinyl-DAP pathway, aspartate => lysine (module M00016, partly present)]
1) L-Aspartate => 4-Phospho-L-aspartate. ATP + L-Aspartate <=> ADP + 4-Phospho-L-aspartate (R00480, EC 2.7.2.4). Catalysed by aspartate kinase: K1I41_02285.
2) 4-Phospho-L-aspartate => L-Aspartate 4-semialdehyde. L-Aspartate 4-semialdehyde + Orthophosphate + NADP+ <=> 4-Phospho-L-aspartate + NADPH + H+ (R02291, EC 1.2.1.11). Catalysed by aspartate-semialdehyde dehydrogenase: K1I41_02430.
3) L-Aspartate 4-semialdehyde => (2S,4S)-4-Hydroxy-2,3,4,5-tetrahydrodipicolinate. L-Aspartate 4-semialdehyde + Pyruvate <=> (2S,4S)-4-Hydroxy-2,3,4,5-tetrahydrodipicolinate + H2O (R10147, EC 4.3.3.7). Catalysed by 4-hydroxy-tetrahydrodipicolinate synthase: dapA (K1I41_11045).
4) (2S,4S)-4-Hydroxy-2,3,4,5-tetrahydrodipicolinate => 2,3,4,5-Tetrahydrodipicolinate. 2,3,4,5-Tetrahydrodipicolinate + NAD+ + H2O <=> (2S,4S)-4-Hydroxy-2,3,4,5-tetrahydrodipicolinate + NADH + H+ (R04198, EC 1.17.1.8). Catalysed by 4-hydroxy-tetrahydrodipicolinate reductase: dapB (K1I41_00665). Alternatively: 2,3,4,5-Tetrahydrodipicolinate + NADP+ + H2O <=> (2S,4S)-4-Hydroxy-2,3,4,5-tetrahydrodipicolinate + NADPH + H+ (R04199, EC 1.17.1.8). Catalysed by 4-hydroxy-tetrahydrodipicolinate reductase: dapB.
5) 2,3,4,5-Tetrahydrodipicolinate => N-Succinyl-2-L-amino-6-oxoheptanedioate. Succinyl-CoA + 2,3,4,5-Tetrahydrodipicolinate + H2O <=> CoA + N-Succinyl-2-L-amino-6-oxoheptanedioate (R04365, EC 2.3.1.117). Catalysed by 2,3,4,5-tetrahydropyridine-2,6-dicarboxylate N-succinyltransferase: K1I41_07800.
6) N-Succinyl-2-L-amino-6-oxoheptanedioate => N-Succinyl-LL-2,6-diaminoheptanedioate. N-Succinyl-LL-2,6-diaminoheptanedioate + 2-Oxoglutarate <=> N-Succinyl-2-L-amino-6-oxoheptanedioate + L-Glutamate (R04475, EC 2.6.1.17). Catalysed by acetylornithine/N-succinyldiaminopimelate aminotransferase: K1I41_07845.
7) N-Succinyl-LL-2,6-diaminoheptanedioate => LL-2,6-Diaminoheptanedioate. Reaction R02734. No gene is listed for this step.
8) LL-2,6-Diaminoheptanedioate <=> meso-2,6-Diaminoheptanedioate (R02735, EC 5.1.1.7). Catalysed by diaminopimelate epimerase: dapF (K1I41_00535).
9) meso-2,6-Diaminoheptanedioate => L-Lysine. meso-2,6-Diaminoheptanedioate <=> L-Lysine + CO2 (R00451, EC 4.1.1.20). Catalysed by diaminopimelate decarboxylase: lysA (K1I41_10080).

[Shikimate pathway, phosphoenolpyruvate + erythrose-4P => chorismate (module M00022, partly present)]
1) Phosphoenolpyruvate + D-Erythrose 4-phosphate => 2-Dehydro-3-deoxy-D-arabino-heptonate 7-phosphate. Reaction R01826. No gene is listed for this step.
2) 2-Dehydro-3-deoxy-D-arabino-heptonate 7-phosphate => 3-Dehydroquinate. 2-Dehydro-3-deoxy-D-arabino-heptonate 7-phosphate <=> 3-Dehydroquinate + Orthophosphate (R03083, EC 4.2.3.4). Catalysed by 3-dehydroquinate synthase: aroB (K1I41_10155).
3) 3-Dehydroquinate => 3-Dehydroshikimate. 3-Dehydroquinate <=> 3-Dehydroshikimate + H2O (R03084, EC 4.2.1.10). Catalysed by 3-dehydroquinate dehydratase II: aroQ (K1I41_11970).
4) 3-Dehydroshikimate => Shikimate. Reaction R02413. No gene is listed for this step.
5) Shikimate => Shikimate 3-phosphate. ATP + Shikimate <=> ADP + Shikimate 3-phosphate (R02412, EC 2.7.1.71). Catalysed by shikimate kinase: K1I41_07405.
6) Shikimate 3-phosphate => 5-O-(1-Carboxyvinyl)-3-phosphoshikimate. Phosphoenolpyruvate + Shikimate 3-phosphate <=> Orthophosphate + 5-O-(1-Carboxyvinyl)-3-phosphoshikimate (R03460, EC 2.5.1.19). Catalysed by 3-phosphoshikimate 1-carboxyvinyltransferase: K1I41_06175.
7) 5-O-(1-Carboxyvinyl)-3-phosphoshikimate => Chorismate. 5-O-(1-Carboxyvinyl)-3-phosphoshikimate <=> Chorismate + Orthophosphate (R01714, EC 4.2.3.5). Catalysed by chorismate synthase: aroC (K1I41_09145).

[Serine biosynthesis, glycerate-3P => serine (module M00020, partly present)]
1) 3-Phospho-D-glycerate <=> 3-Phosphonooxypyruvate. 3-Phospho-D-glycerate + NAD+ <=> 3-Phosphonooxypyruvate + NADH + H+ (R01513, EC 1.1.1.95). Catalysed by D-3-phosphoglycerate dehydrogenase / 2-oxoglutarate reductase: K1I41_04695, K1I41_08945.
2) 3-Phosphonooxypyruvate <=> O-Phospho-L-serine. O-Phospho-L-serine + 2-Oxoglutarate <=> 3-Phosphonooxypyruvate + L-Glutamate (R04173, EC 2.6.1.52). Catalysed by phosphoserine aminotransferase: serC (K1I41_08950).
3) O-Phospho-L-serine => L-Serine. Reaction R00582. No gene is listed for this step.

[Formaldehyde assimilation, ribulose monophosphate pathway (module M00345, partly present)]
1) D-Ribulose 5-phosphate + Formaldehyde <=> D-arabino-Hex-3-ulose 6-phosphate. Reaction R05338. No gene is listed for this step.
2) D-arabino-Hex-3-ulose 6-phosphate <=> D-Fructose 6-phosphate. Reaction R05339. No gene is listed for this step.
3) D-Fructose 6-phosphate <=> D-Fructose 1,6-bisphosphate. ATP + D-Fructose 6-phosphate <=> ADP + D-Fructose 1,6-bisphosphate (R00756, EC 2.7.1.11). Catalysed by 6-phosphofructokinase 1: pfkA (K1I41_08790); 6-phosphofructokinase 2: K1I41_11965.
4) D-Fructose 1,6-bisphosphate <=> D-Glyceraldehyde 3-phosphate. D-Fructose 1,6-bisphosphate <=> Glycerone phosphate + D-Glyceraldehyde 3-phosphate (R01068, EC 4.1.2.13). Catalysed by fructose-bisphosphate aldolase, class II: fbaA (K1I41_05960).

[Further reactions]
- 3-Methyl-2-oxobutanoic acid <=> L-Valine. L-Valine + 2-Oxoglutarate <=> 3-Methyl-2-oxobutanoic acid + L-Glutamate (R01214, EC 2.6.1.42). Catalysed by branched-chain amino acid aminotransferase: K1I41_11450, K1I41_12295.
- (S)-3-Methyl-2-oxopentanoic acid <=> L-Isoleucine. L-Isoleucine + 2-Oxoglutarate <=> (S)-3-Methyl-2-oxopentanoic acid + L-Glutamate (R02199, EC 2.6.1.42). Catalysed by branched-chain amino acid aminotransferase: K1I41_11450, K1I41_12295.
- L-Cystathionine => L-Homocysteine. L-Cystathionine + H2O <=> L-Homocysteine + Ammonia + Pyruvate (R01286, EC 4.4.1.13). Catalysed by cysteine-S-conjugate beta-lyase: K1I41_03415.
- N-Acetyl-L-glutamate 5-semialdehyde => N-Acetylornithine. N-Acetylornithine + 2-Oxoglutarate <=> N-Acetyl-L-glutamate 5-semialdehyde + L-Glutamate (R02283, EC 2.6.1.11). Catalysed by acetylornithine/N-succinyldiaminopimelate aminotransferase: K1I41_07845.
- L-Methionine => S-Adenosyl-L-methionine. Orthophosphate + Diphosphate + S-Adenosyl-L-methionine <=> ATP + L-Methionine + H2O (R00177, EC 2.5.1.6). Catalysed by S-adenosylmethionine synthetase: metK (K1I41_06085).
- S-Adenosyl-L-homocysteine => S-Ribosyl-L-homocysteine. S-Adenosyl-L-homocysteine + H2O <=> S-Ribosyl-L-homocysteine + Adenine (R00194, EC 3.2.2.9). Catalysed by adenosylhomocysteine nucleosidase: K1I41_09860.
- Chorismate => Anthranilate. Chorismate + Ammonia <=> Anthranilate + Pyruvate + H2O (R00985, EC 4.1.3.27). Catalysed by anthranilate synthase component II: K1I41_08190.
- Chorismate => Anthranilate. Chorismate + L-Glutamine <=> Anthranilate + Pyruvate + L-Glutamate (R00986, EC 4.1.3.27). Catalysed by anthranilate synthase component II: K1I41_08190.
- Chorismate <=> Prephenate (R01715, EC 5.4.99.5). Catalysed by chorismate mutase: K1I41_06130.
- Phenylpyruvate => L-Phenylalanine. L-Phenylalanine + 2-Oxoglutarate <=> Phenylpyruvate + L-Glutamate (R00694, EC 2.6.1.1). Catalysed by aspartate aminotransferase: K1I41_01630, K1I41_08050.
- 3-(4-Hydroxyphenyl)pyruvate => L-Tyrosine. L-Tyrosine + 2-Oxoglutarate <=> 3-(4-Hydroxyphenyl)pyruvate + L-Glutamate (R00734, EC 2.6.1.1). Catalysed by aspartate aminotransferase: K1I41_01630, K1I41_08050.
- L-Serine + L-Homocysteine => L-Cystathionine. L-Serine + L-Homocysteine <=> L-Cystathionine + H2O (R01290, EC 4.2.1.22). Catalysed by cystathionine beta-synthase: K1I41_00815, K1I41_08580.
- D-Ribose 5-phosphate => 5-Phospho-alpha-D-ribose 1-diphosphate. ATP + D-Ribose 5-phosphate <=> AMP + 5-Phospho-alpha-D-ribose 1-diphosphate (R01049, EC 2.7.6.1). Catalysed by ribose-phosphate pyrophosphokinase: K1I41_04920.
- L-Aspartate <=> Oxaloacetate. L-Aspartate + 2-Oxoglutarate <=> Oxaloacetate + L-Glutamate (R00355, EC 2.6.1.1). Catalysed by aspartate aminotransferase: K1I41_01630, K1I41_08050.
- L-Glutamate => L-Glutamine. ATP + L-Glutamate + Ammonia <=> ADP + Orthophosphate + L-Glutamine (R00253, EC 6.3.1.2). Catalysed by glutamine synthetase: K1I41_11620.
- L-Threonine <=> Glycine. L-Threonine <=> Glycine + Acetaldehyde (R00751, EC 4.1.2.48). Catalysed by threonine aldolase: K1I41_08565.
- Glycine <=> L-Serine. 5,10-Methylenetetrahydrofolate + Glycine + H2O <=> Tetrahydrofolate + L-Serine (R00945, EC 2.1.2.1). Catalysed by glycine hydroxymethyltransferase: K1I41_10885.
- L-Serine => Pyruvate. L-Serine <=> Pyruvate + Ammonia (R00220, EC 4.3.1.17). Catalysed by L-serine dehydratase: K1I41_10285.
- L-Phenylalanine => L-Tyrosine. Tetrahydrobiopterin + L-Phenylalanine + Oxygen <=> Dihydrobiopterin + L-Tyrosine + H2O (R01795, EC 1.14.16.1). Catalysed by phenylalanine-4-hydroxylase: K1I41_06425.
- L-Leucine <=> 4-Methyl-2-oxopentanoate. L-Leucine + 2-Oxoglutarate <=> 4-Methyl-2-oxopentanoate + L-Glutamate (R01090, EC 2.6.1.42). Catalysed by branched-chain amino acid aminotransferase: K1I41_11450, K1I41_12295.

[Modules complete in this genome]
- Citrate cycle, first carbon oxidation, oxaloacetate => 2-oxoglutarate (M00010)
- Glycolysis, core module involving three-carbon compounds (M00002)
- PRPP biosynthesis, ribose-5P => PRPP (M00005)
- Pentose phosphate pathway, non-oxidative phase, fructose-6P => ribose-5P (M00007)
